Pyruvate metabolism in Mycobacterium smegmatis str MC2 155
Subsystem of EMBL GEMs Mycobacterium smegmatis str MC2 155, a genome-scale metabolic model of Mycobacterium smegmatis str MC2 155. It holds 14 reactions and 24 genes.
The model file names no subsystems; reactions are grouped by the subsystem or pathway that their identifiers have in BiGG, VMH, KEGG or MetaCyc, so a group may be only a fragment of its pathway.

- Acetate + ATP ⇌ Acetyl phosphate + ADP in the cytosol. Acetate kinase (EC 2.7.2.15), encoded by YP_885189.1 or YP_889520.1.
- Acetyl-CoA + Phosphate ⇌ Acetyl phosphate + Coenzyme A in the cytosol. Phosphotransacetylase (EC 2.3.1.8), encoded by YP_885188.1.
- Acetate + ATP + Coenzyme A → Acetyl-CoA + AMP + Diphosphate in the cytosol. Acetyl-CoA synthetase (EC 6.2.1.1), encoded by YP_890249.1 or YP_890399.1.
- Acetaldehyde + Coenzyme A + Nicotinamide adenine dinucleotide ⇌ Acetyl-CoA + H+ + Nicotinamide adenine dinucleotide - reduced in the cytosol. Acetaldehyde dehydrogenase (acetylating) (EC 1.2.1.10), encoded by YP_884691.1 or YP_888429.1 or YP_890165.1.
- Acetyl-CoA + 2 H+ + 2 Nicotinamide adenine dinucleotide - reduced → Coenzyme A + Ethanol + 2 Nicotinamide adenine dinucleotide in the cytosol. Acetaldehyde dehydrogenase, encoded by YP_884691.1.
- Ethanol + Nicotinamide adenine dinucleotide ⇌ Acetaldehyde + H+ + Nicotinamide adenine dinucleotide - reduced in the cytosol. Alcohol dehydrogenase (ethanol) (EC 1.1.1.71), encoded by YP_884691.1 or YP_886408.1 or YP_887324.1 or YP_887918.1 or YP_888447.1 or YP_890458.1 or YP_890461.1 or YP_891037.1.
- Acetaldehyde + H+ + Nicotinamide adenine dinucleotide - reduced → Ethanol + Nicotinamide adenine dinucleotide in the cytosol. Alcohol dehydrogenase  reverse rxn  acetaldehyde   ethanol (EC 1.1.1.71), encoded by YP_884691.1 or YP_886408.1 or YP_887324.1 or YP_891037.1.
- Acetol + H+ + Nicotinamide adenine dinucleotide phosphate - reduced → (S)-Propane-1,2-diol + Nicotinamide adenine dinucleotide phosphate in the cytosol. Aldose reductase (acetol), encoded by YP_890920.1.
- Flavin adenine dinucleotide oxidized + L-Malate → Flavin adenine dinucleotide reduced + Oxaloacetate in the cytosol. (S)-Malate:(acceptor) oxidoreductase (EC 1.1.5.4), encoded by YP_886950.1.
- H+ + Oxaloacetate → CO2 + Pyruvate in the cytosol. Oxaloacetate decarboxylase (EC 4.1.1.3), encoded by YP_884726.1 or YP_886283.1.
- Coenzyme A + H+ + Pyruvate + Flavodoxin (oxidized) - obsolete → Acetyl-CoA + CO2 + Flavodoxin (reduced) - obsolete in the cytosol. Pyruvate flavodoxin oxidoreductase (EC 1.2.7.-, 1.2.7.1), encoded by YP_886382.1 and YP_889897.1.
- H+ + Pyruvate → Acetaldehyde + CO2 in the cytosol. Pyruvate decarboxylase (EC 4.1.1.1), encoded by YP_884543.1.
- Reduced glutathione + D-Lactaldehyde + Nicotinamide adenine dinucleotide ⇌ H+ + (R)-S-Lactoylglutathione + Nicotinamide adenine dinucleotide - reduced in the cytosol. D-Lactaldehyde NAD+ oxidoreductase (glutathione-formylating), encoded by YP_884632.1 or YP_888447.1.
- L-Lactate + 2 Ferricytochrome c → Pyruvate + 2 Ferrocytochrome c C42H53FeN8O6S2 in the cytosol. L LACD, encoded by YP_885807.1.

Genes: YP_884691.1, YP_888429.1, YP_890165.1, YP_885189.1, YP_889520.1, YP_890249.1, YP_890399.1, YP_886408.1, YP_887324.1, YP_891037.1, YP_887918.1, YP_888447.1, YP_890458.1, YP_890461.1, YP_890920.1, YP_886950.1, YP_884632.1, YP_885807.1, YP_884726.1, YP_886283.1, YP_886382.1, YP_889897.1, YP_885188.1, YP_884543.1